Cardiolipin Biosynthesis CL(14:0/22:6(4Z,7Z,10Z,13Z,16Z,19Z)/18:0/18:1(9Z)) (SMP0221378)

Organism: Homo sapiens
Category: Metabolite Pathway / Metabolic

Description:
Cardiolipin (CL) is an important component of the inner mitochondrial membrane where it constitutes about 20% of the total lipid composition. It is essential for the optimal function of numerous enzymes that are involved in mitochondrial energy metabolism (Wikipedia). Cardiolipin biosynthesis occurs mainly in the mitochondria, but there also exists an alternative synthesis route for CDP-diacylglycerol that takes place in the endoplasmic reticulum. This second route may supplement this pathway. All membrane-localized enzymes are coloured dark green in the image. First, dihydroxyacetone phosphate (or glycerone phosphate) from glycolysis is used by the cytosolic enzyme glycerol-3-phosphate dehydrogenase [NAD(+)] to synthesize sn-glycerol 3-phosphate. Second, the mitochondrial outer membrane enzyme glycerol-3-phosphate acyltransferase esterifies an acyl-group to the sn-1 position of sn-glycerol 3-phosphate to form 1-acyl-sn-glycerol 3-phosphate (lysophosphatidic acid or LPA). Third, the enzyme 1-acyl-sn-glycerol-3-phosphate acyltransferase converts LPA into phosphatidic acid (PA or 1,2-diacyl-sn-glycerol 3-phosphate) by esterifying an acyl-group to the sn-2 position of the glycerol backbone. PA is then transferred to the inner mitochondrial membrane to continue cardiolipin synthesis. Fourth, magnesium-dependent phosphatidate cytidylyltransferase catalyzes the conversion of PA into CDP-diacylglycerol. Fifth, CDP-diacylglycerol--glycerol-3-phosphate 3-phosphatidyltransferase synthesizes phosphatidylglycerophosphate (PGP). Sixth, phosphatidylglycerophosphatase and protein-tyrosine phosphatase dephosphorylates PGP to form phosphatidylglycerol (PG). Last, cardiolipin synthase catalyzes the synthesis of cardiolipin by transferring a phosphatidyl group from a second CDP-diacylglycerol to PG. It requires a divalent metal cation cofactor.

Reactions among these elements:
1. Dihydroxyacetone phosphate + NADH => Glycerol 3-phosphate + NAD; catalyst: Glycerol-3-phosphate dehydrogenase [NAD(+)], cytoplasmic (GPD1)
2. CDP-DG(14:0/18:1(9Z)) + Glycerol 3-phosphate => PGP(14:0/18:1(9Z)) + Cytidine monophosphate; catalyst: CDP-diacylglycerol--glycerol-3-phosphate 3-phosphatidyltransferase, mitochondrial
3. Tetradecanoyl-CoA  + Glycerol 3-phosphate => Coenzyme A + LysoPA(14:0/0:0); catalyst: Glycerol-3-phosphate acyltransferase (GPAM), glycerol-3-phosphate acyltransferase
4. LysoPA(14:0/0:0) + Oleoyl-CoA => Coenzyme A + PA(14:0/18:1(9Z)); catalyst: 1-Acyl-sn-glycerol-3-phosphate acyltransferase epsilon

Proteins:
Glycerol-3-phosphate dehydrogenase [NAD(+)], cytoplasmic (GPD1, P21695); 1-Acyl-sn-glycerol-3-phosphate acyltransferase epsilon (AGPAT5, Q9NUQ2); Phosphatidate cytidylyltransferase 2 (CDS2, O95674); CDP-diacylglycerol--glycerol-3-phosphate 3-phosphatidyltransferase, mitochondrial (PGS1, Q32NB8); Phosphatidylglycerophosphatase and protein-tyrosine phosphatase 1 (PTPMT1, Q8WUK0); Cardiolipin synthase (CRLS1, Q9UJA2); Glycerol-3-phosphate acyltransferase

Genes in the diagram:
GPAM

Metabolites:
CDP-DG(14:0/18:1(9Z)); Coenzyme A; Cytidine monophosphate; Cytidine triphosphate; Dihydroxyacetone phosphate; Glycerol 3-phosphate; Hydrogen Ion; LysoPA(14:0/0:0); NAD; NADH; Oleoyl-CoA; PA(14:0/18:1(9Z)); PG(16:0/16:0); PGP(14:0/18:1(9Z)); Phosphate; Pyrophosphate; Tetradecanoyl-CoA ; Water

References:
PMID 16678169, PMID 21173190, PMID 22409430, PMID 16460752, PMID 24549054, PMID 7772607, PMID 14702039, PMID 17974005